AGORA2 Enterococcus faecalis B3031: Fatty acid synthesis
Organism: Enterococcus faecalis B3031
109 reactions and 6 genes.

1. 2-methylpropionyl-ACPmalonyl-[acyl-carrier-protein] C-acyltransferase (decarboxylating), EC 2.3.1.41
   2-methylpropionyl-ACP,isobutyryl-ACP + H+ + Malonyl-[acyl-carrier protein] → 4-methyl-3-oxo-pentanoyl-ACP + acyl carrier protein + CO2  (cytosol)
   Genes: SA7_RS17450 and (SA7_RS05370 or SA7_RS17425)
   MetaNetX MNXR47568

2. 4-methyl-3-oxo-pentanoyl-ACPNADP+ oxidoreductase, EC 1.1.1.100
   4-methyl-3-oxo-pentanoyl-ACP + H+ + NADPH ⇌ 4-methyl-3-hydroxy-pentanoyl-ACP + NADP+  (cytosol)
   Genes: SA7_RS17430
   MetaNetX MNXR27684

3. 3-methylbutanoyl-ACPmalonyl-[acyl-carrier-protein] C-acyltransferase (decarboxylating), EC 2.3.1.41
   3-methylbutanoyl-ACP,isovaleryl-ACP + H+ + Malonyl-[acyl-carrier protein] → 5-methyl-3-oxo-hexanoyl-ACP + acyl carrier protein + CO2  (cytosol)
   Genes: (SA7_RS17425 or SA7_RS05370) and SA7_RS17450
   MetaNetX MNXR47561

4. 5-methyl-3-oxo-hexanoyl-ACPNADP+ oxidoreductase, EC 1.1.1.100
   5-methyl-3-oxo-hexanoyl-ACP + H+ + NADPH ⇌ 5-methyl-3-hydroxy-hexanoyl-ACP + NADP+  (cytosol)
   Genes: SA7_RS17430
   MetaNetX MNXR27659

5. 5-methyl-3-hydroxy-hexanoyl-ACP hydro-lyase, EC 4.2.1.59
   5-methyl-3-hydroxy-hexanoyl-ACP → 5-methyl-trans-hex-2-enoyl-ACP + H2O  (cytosol)
   MetaNetX MNXR27660

6. 5-methyl-trans-hex-2-enoyl-ACPNAD+ oxidoreductase (A-specific), EC 1.3.1.9
   5-methyl-trans-hex-2-enoyl-ACP + H+ + NADH → 5-methyl-hexanoyl-ACP + NAD+  (cytosol)
   Genes: SA7_RS05365
   MetaNetX MNXR27713

7. 5-methyl-hexanoyl-ACPmalonyl-[acyl-carrier-protein] C-acyltransferase (decarboxylating), EC 2.3.1.41
   5-methyl-hexanoyl-ACP + H+ + Malonyl-[acyl-carrier protein] → 7-methyl-3-oxo-octanoyl-ACP + acyl carrier protein + CO2  (cytosol)
   Genes: (SA7_RS17425 or SA7_RS05370) and SA7_RS17450
   MetaNetX MNXR47562

8. 7-methyl-3-oxo-octanoyl-ACPNADP+ oxidoreductase, EC 1.1.1.100
   7-methyl-3-oxo-octanoyl-ACP + H+ + NADPH ⇌ 7-methyl-3-hydroxy-octanoyl-ACP + NADP+  (cytosol)
   Genes: SA7_RS17430
   MetaNetX MNXR27663

9. 7-methyl-3-hydroxy-octanoyl-ACP hydro-lyase, EC 4.2.1.59
   7-methyl-3-hydroxy-octanoyl-ACP → 7-methyl-trans-oct-2-enoyl-ACP + H2O  (cytosol)
   MetaNetX MNXR27664

10. 7-methyl-trans-oct-2-enoyl-ACPNAD+ oxidoreductase (A-specific), EC 1.3.1.9
   7-methyl-trans-oct-2-enoyl-ACP + H+ + NADH → 7-methyl-octanoyl-ACP + NAD+  (cytosol)
   Genes: SA7_RS05365
   MetaNetX MNXR27714

11. 7-methyl-octanoyl-ACPmalonyl-[acyl-carrier-protein] C-acyltransferase (decarboxylating), EC 2.3.1.41
   7-methyl-octanoyl-ACP + H+ + Malonyl-[acyl-carrier protein] → 9-methyl-3-oxo-decanoyl-ACP + acyl carrier protein + CO2  (cytosol)
   Genes: SA7_RS17450 and (SA7_RS05370 or SA7_RS17425)
   MetaNetX MNXR47563

12. 9-methyl-3-oxo-decanoyl-ACPNADP+ oxidoreductase, EC 1.1.1.100
   9-methyl-3-oxo-decanoyl-ACP + H+ + NADPH ⇌ 9-methyl-3-hydroxy-decanoyl-ACP + NADP+  (cytosol)
   Genes: SA7_RS17430
   MetaNetX MNXR27667

13. 9-methyl-3-hydroxy-decanoyl-ACP hydro-lyase, EC 4.2.1.59
   9-methyl-3-hydroxy-decanoyl-ACP → 9-methyl-trans-dec-2-enoyl-ACP + H2O  (cytosol)
   MetaNetX MNXR27668

14. 9-methyl-trans-dec-2-enoyl-ACPNAD+ oxidoreductase (A-specific), EC 1.3.1.9
   9-methyl-trans-dec-2-enoyl-ACP + H+ + NADH → 9-methyl-decanoyl-ACP + NAD+  (cytosol)
   Genes: SA7_RS05365
   MetaNetX MNXR27715

15. 9-methyl-decanoyl-ACPmalonyl-[acyl-carrier-protein] C-acyltransferase (decarboxylating), EC 2.3.1.41
   9-methyl-decanoyl-ACP + H+ + Malonyl-[acyl-carrier protein] → 11-methyl-3-oxo-dodecanoyl-ACP + acyl carrier protein + CO2  (cytosol)
   Genes: (SA7_RS17425 or SA7_RS05370) and SA7_RS17450
   MetaNetX MNXR47564

16. 11-methyl-3-oxo-dodecanoyl-ACPNADP+ oxidoreductase, EC 1.1.1.100
   11-methyl-3-oxo-dodecanoyl-ACP + H+ + NADPH ⇌ 11-methyl-3-hydroxy-dodecanoyl-ACP + NADP+  (cytosol)
   Genes: SA7_RS17430
   MetaNetX MNXR27671

17. 11-methyl-3-hydroxy-dodecanoyl-ACP hydro-lyase, EC 4.2.1.59
   11-methyl-3-hydroxy-dodecanoyl-ACP → 11-methyl-trans-dodec-2-enoyl-ACP + H2O  (cytosol)
   MetaNetX MNXR27672

18. 11-methyl-trans-dodec-2-enoyl-ACPNAD+ oxidoreductase (A-specific), EC 1.3.1.9
   11-methyl-trans-dodec-2-enoyl-ACP + H+ + NADH → 11-methyl-dodecanoyl-ACP + NAD+  (cytosol)
   Genes: SA7_RS05365
   MetaNetX MNXR27716

19. 11-methyl-dodecanoyl-ACPmalonyl-[acyl-carrier-protein] C-acyltransferase (decarboxylating), EC 2.3.1.41
   11-methyl-dodecanoyl-ACP + H+ + Malonyl-[acyl-carrier protein] → 13-methyl-3-oxo-tetra-decanoyl-ACP + acyl carrier protein + CO2  (cytosol)
   Genes: (SA7_RS17425 or SA7_RS05370) and SA7_RS17450
   MetaNetX MNXR47565

20. 13-methyl-3-oxo-tetra-decanoyl-ACPNADP+ oxidoreductase, EC 1.1.1.100
   13-methyl-3-oxo-tetra-decanoyl-ACP + H+ + NADPH ⇌ 13-methyl-3-hydroxy-tetra-decanoyl-ACP + NADP+  (cytosol)
   Genes: SA7_RS17430
   MetaNetX MNXR27675

21. 13-methyl-3-hydroxy-tetra-decanoyl-ACP hydro-lyase, EC 4.2.1.59
   13-methyl-3-hydroxy-tetra-decanoyl-ACP → 13-methyl-trans-tetra-dec-2-enoyl-ACP + H2O  (cytosol)
   MetaNetX MNXR27676

22. 13-methyl-trans-tetra-dec-2-enoyl-ACPNAD+ oxidoreductase (A-specific), EC 1.3.1.9
   13-methyl-trans-tetra-dec-2-enoyl-ACP + H+ + NADH → 13-methyl-tetra-decanoyl-ACP + NAD+  (cytosol)
   Genes: SA7_RS05365
   MetaNetX MNXR27717

23. 13-methyl-tetra-decanoyl-ACPmalonyl-[acyl-carrier-protein] C-acyltransferase (decarboxylating), EC 2.3.1.41
   13-methyl-tetra-decanoyl-ACP + H+ + Malonyl-[acyl-carrier protein] → 15-methyl-3-oxo-hexa-decanoyl-ACP + acyl carrier protein + CO2  (cytosol)
   Genes: (SA7_RS05370 or SA7_RS17425) and SA7_RS17450
   MetaNetX MNXR47566

24. 15-methyl-3-oxo-hexa-decanoyl-ACPNADP+ oxidoreductase, EC 1.1.1.100
   15-methyl-3-oxo-hexa-decanoyl-ACP + H+ + NADPH ⇌ 15-methyl-3-hydroxy-hexa-decanoyl-ACP + NADP+  (cytosol)
   Genes: SA7_RS17430
   MetaNetX MNXR27679

25. 15-methyl-3-hydroxy-hexa-decanoyl-ACP hydro-lyase, EC 4.2.1.59
   15-methyl-3-hydroxy-hexa-decanoyl-ACP → 15-methyl-trans-hexa-dec-2-enoyl-ACP + H2O  (cytosol)
   MetaNetX MNXR27680

26. 15-methyl-trans-hexa-dec-2-enoyl-ACPNAD+ oxidoreductase (A-specific), EC 1.3.1.9
   15-methyl-trans-hexa-dec-2-enoyl-ACP + H+ + NADH → 15-methyl-hexa-decanoyl-ACP + NAD+  (cytosol)
   Genes: SA7_RS05365
   MetaNetX MNXR27718

27. 4-methyl-3-oxo-hexanoyl-ACPmalonyl-[acyl-carrier-protein] C-acyltransferase (decarboxylating), EC 2.3.1.41
   2-methylbutanoyl-ACP,2-methylbutyryl-ACP + H+ + Malonyl-[acyl-carrier protein] → 4-methyl-3-oxo-hexanoyl-ACP + acyl carrier protein + CO2  (cytosol)
   Genes: (SA7_RS17425 or SA7_RS05370) and SA7_RS17450
   MetaNetX MNXR47554

28. 4-methyl-3-oxo-hexanoyl-ACPNADP+ oxidoreductase, EC 1.1.1.100
   4-methyl-3-oxo-hexanoyl-ACP + H+ + NADPH ⇌ 4-methyl-3-hydroxy-hexanoyl-ACP + NADP+  (cytosol)
   Genes: SA7_RS17430
   MetaNetX MNXR27634

29. 4-methyl-3-hydroxy-hexanoyl-ACP hydro-lyase, EC 4.2.1.59
   4-methyl-3-hydroxy-hexanoyl-ACP → 4-methyl-trans-hex-2-enoyl-ACP + H2O  (cytosol)
   MetaNetX MNXR27635

30. 4-methyl-trans-hex-2-enoyl-ACPNAD+ oxidoreductase (A-specific), EC 1.3.1.9
   4-methyl-trans-hex-2-enoyl-ACP + H+ + NADH → 4-methyl-hexanoyl-ACP + NAD+  (cytosol)
   Genes: SA7_RS05365
   MetaNetX MNXR27707

31. 4-methyl-hexanoyl-ACPmalonyl-[acyl-carrier-protein] C-acyltransferase (decarboxylating), EC 2.3.1.41
   4-methyl-hexanoyl-ACP + H+ + Malonyl-[acyl-carrier protein] → 6-methyl-3-oxo-octanoyl-ACP + acyl carrier protein + CO2  (cytosol)
   Genes: SA7_RS17450 and (SA7_RS17425 or SA7_RS05370)
   MetaNetX MNXR47555

32. 6-methyl-3-oxo-octanoyl-ACPNADP+ oxidoreductase, EC 1.1.1.100
   6-methyl-3-oxo-octanoyl-ACP + H+ + NADPH ⇌ 6-methyl-3-hydroxy-octanoyl-ACP + NADP+  (cytosol)
   Genes: SA7_RS17430
   MetaNetX MNXR27638

33. 6-methyl-3-hydroxy-octanoyl-ACP hydro-lyase, EC 4.2.1.59
   6-methyl-3-hydroxy-octanoyl-ACP → 6-methyl-trans-oct-2-enoyl-ACP + H2O  (cytosol)
   MetaNetX MNXR27639

34. 6-methyl-trans-oct-2-enoyl-ACPNAD+ oxidoreductase (A-specific), EC 1.3.1.9
   6-methyl-trans-oct-2-enoyl-ACP + H+ + NADH → 6-methyl-octanoyl-ACP + NAD+  (cytosol)
   Genes: SA7_RS05365
   MetaNetX MNXR27708

35. 6-methyl-octanoyl-ACPmalonyl-[acyl-carrier-protein] C-acyltransferase (decarboxylating), EC 2.3.1.41
   6-methyl-octanoyl-ACP + H+ + Malonyl-[acyl-carrier protein] → 8-methyl-3-oxo-decanoyl-ACP + acyl carrier protein + CO2  (cytosol)
   Genes: SA7_RS17450 and (SA7_RS05370 or SA7_RS17425)
   MetaNetX MNXR47556

36. 8-methyl-3-oxo-decanoyl-ACPNADP+ oxidoreductase, EC 1.1.1.100
   8-methyl-3-oxo-decanoyl-ACP + H+ + NADPH ⇌ 8-methyl-3-hydroxy-decanoyl-ACP + NADP+  (cytosol)
   Genes: SA7_RS17430
   MetaNetX MNXR27642

37. 8-methyl-3-hydroxy-decanoyl-ACP hydro-lyase, EC 4.2.1.59
   8-methyl-3-hydroxy-decanoyl-ACP → 8-methyl-trans-dec-2-enoyl-ACP + H2O  (cytosol)
   MetaNetX MNXR27643

38. 8-methyl-trans-dec-2-enoyl-ACPNAD+ oxidoreductase (A-specific), EC 1.3.1.9
   8-methyl-trans-dec-2-enoyl-ACP + H+ + NADH → 8-methyl-decanoyl-ACP + NAD+  (cytosol)
   Genes: SA7_RS05365
   MetaNetX MNXR27709

39. 8-methyl-decanoyl-ACPmalonyl-[acyl-carrier-protein] C-acyltransferase (decarboxylating), EC 2.3.1.41
   8-methyl-decanoyl-ACP + H+ + Malonyl-[acyl-carrier protein] → 10-methyl-3-oxo-dodecanoyl-ACP + acyl carrier protein + CO2  (cytosol)
   Genes: SA7_RS17450 and (SA7_RS17425 or SA7_RS05370)
   MetaNetX MNXR47557

40. 10-methyl-3-oxo-dodecanoyl-ACPNADP+ oxidoreductase, EC 1.1.1.100
   10-methyl-3-oxo-dodecanoyl-ACP + H+ + NADPH ⇌ 10-methyl-3-hydroxy-dodecanoyl-ACP + NADP+  (cytosol)
   Genes: SA7_RS17430
   MetaNetX MNXR27646

41. 10-methyl-3-hydroxy-dodecanoyl-ACP hydro-lyase, EC 4.2.1.59
   10-methyl-3-hydroxy-dodecanoyl-ACP → 10-methyl-trans-dodec-2-enoyl-ACP + H2O  (cytosol)
   MetaNetX MNXR27647

42. 10-methyl-trans-dodec-2-enoyl-ACPNAD+ oxidoreductase (A-specific), EC 1.3.1.9
   10-methyl-trans-dodec-2-enoyl-ACP + H+ + NADH → 10-methyl-dodecanoyl-ACP + NAD+  (cytosol)
   Genes: SA7_RS05365
   MetaNetX MNXR27710

43. 10-methyl-dodecanoyl-ACPmalonyl-[acyl-carrier-protein] C-acyltransferase (decarboxylating), EC 2.3.1.41
   10-methyl-dodecanoyl-ACP + H+ + Malonyl-[acyl-carrier protein] → 12-methyl-3-oxo-tetra-decanoyl-ACP + acyl carrier protein + CO2  (cytosol)
   Genes: (SA7_RS05370 or SA7_RS17425) and SA7_RS17450
   MetaNetX MNXR47558

44. 12-methyl-3-oxo-tetra-decanoyl-ACPNADP+ oxidoreductase, EC 1.1.1.100
   12-methyl-3-oxo-tetra-decanoyl-ACP + H+ + NADPH ⇌ 12-methyl-3-hydroxy-tetra-decanoyl-ACP + NADP+  (cytosol)
   Genes: SA7_RS17430
   MetaNetX MNXR27650

45. 12-methyl-3-hydroxy-tetra-decanoyl-ACP hydro-lyase, EC 4.2.1.59
   12-methyl-3-hydroxy-tetra-decanoyl-ACP → 12-methyl-trans-tetra-dec-2-enoyl-ACP + H2O  (cytosol)
   MetaNetX MNXR27651

46. 12-methyl-trans-tetra-dec-2-enoyl-ACPNAD+ oxidoreductase (A-specific), EC 1.3.1.9
   12-methyl-trans-tetra-dec-2-enoyl-ACP + H+ + NADH → 12-methyl-tetra-decanoyl-ACP + NAD+  (cytosol)
   Genes: SA7_RS05365
   MetaNetX MNXR27711

47. 12-methyl-tetra-decanoyl-ACPmalonyl-[acyl-carrier-protein] C-acyltransferase (decarboxylating), EC 2.3.1.41
   12-methyl-tetra-decanoyl-ACP + H+ + Malonyl-[acyl-carrier protein] → 14-methyl-3-oxo-hexa-decanoyl-ACP + acyl carrier protein + CO2  (cytosol)
   Genes: SA7_RS17450 and (SA7_RS05370 or SA7_RS17425)
   MetaNetX MNXR47559

48. 14-methyl-3-oxo-hexa-decanoyl-ACPNADP+ oxidoreductase, EC 1.1.1.100
   14-methyl-3-oxo-hexa-decanoyl-ACP + H+ + NADPH ⇌ 14-methyl-3-hydroxy-hexa-decanoyl-ACP + NADP+  (cytosol)
   Genes: SA7_RS17430
   MetaNetX MNXR27654

49. 14-methyl-3-hydroxy-hexa-decanoyl-ACP hydro-lyase, EC 4.2.1.59
   14-methyl-3-hydroxy-hexa-decanoyl-ACP → 14-methyl-trans-hexa-dec-2-enoyl-ACP + H2O  (cytosol)
   MetaNetX MNXR27655

50. 14-methyl-trans-hexa-dec-2-enoyl-ACPNAD+ oxidoreductase (A-specific), EC 1.3.1.9
   14-methyl-trans-hexa-dec-2-enoyl-ACP + H+ + NADH → 14-methyl-hexa-decanoyl-ACP + NAD+  (cytosol)
   Genes: SA7_RS05365
   MetaNetX MNXR27712

51. 10-methyl-trans-undec-2-enoyl-ACPNAD+ oxidoreductase (A-specific), EC 1.3.1.9
   10-methyl-trans-undec-2-enoyl-ACP + H+ + NADH → 10-methyl-undecanoyl-ACP + NAD+  (cytosol)
   Genes: SA7_RS05365
   MetaNetX MNXR27722

52. 10-methyl-undecanoyl-ACPmalonyl-[acyl-carrier-protein] C-acyltransferase (decarboxylating), EC 2.3.1.41
   10-methyl-undecanoyl-ACP + H+ + Malonyl-[acyl-carrier protein] → 12-methyl-3-oxo-tridecanoyl-ACP + acyl carrier protein + CO2  (cytosol)
   Genes: (SA7_RS05370 or SA7_RS17425) and SA7_RS17450
   MetaNetX MNXR47572

53. 12-methyl-3-oxo-tridecanoyl-ACPNADP+ oxidoreductase, EC 1.1.1.100
   12-methyl-3-oxo-tridecanoyl-ACP + H+ + NADPH ⇌ 12-methyl-3-hydroxy-tridecanoyl-ACP + NADP+  (cytosol)
   Genes: SA7_RS17430
   MetaNetX MNXR27700

54. 12-methyl-trans-tridec-2-enoyl-ACPNAD+ oxidoreductase (A-specific), EC 1.3.1.9
   12-methyl-trans-tridec-2-enoyl-ACP + H+ + NADH → 12-methyl-tridecanoyl-ACP + NAD+  (cytosol)
   Genes: SA7_RS05365
   MetaNetX MNXR27723

55. 12-methyl-tridecanoyl-ACPmalonyl-[acyl-carrier-protein] C-acyltransferase (decarboxylating), EC 2.3.1.41
   12-methyl-tridecanoyl-ACP + H+ + Malonyl-[acyl-carrier protein] → 14-methyl-3-oxo-pentadecanoyl-ACP + acyl carrier protein + CO2  (cytosol)
   Genes: SA7_RS17450 and (SA7_RS05370 or SA7_RS17425)
   MetaNetX MNXR47573

56. 14-methyl-3-oxo-pentadecanoyl-ACPNADP+ oxidoreductase, EC 1.1.1.100
   14-methyl-3-oxo-pentadecanoyl-ACP + H+ + NADPH ⇌ 14-methyl-3-hydroxy-pentadecanoyl-ACP + NADP+  (cytosol)
   Genes: SA7_RS17430
   MetaNetX MNXR27704

57. 14-methyl-trans-pentadec-2-enoyl-ACPNAD+ oxidoreductase (A-specific), EC 1.3.1.9
   14-methyl-trans-pentadec-2-enoyl-ACP + H+ + NADH → 14-methyl-pentadecanoyl-ACP + NAD+  (cytosol)
   Genes: SA7_RS05365
   MetaNetX MNXR27724

58. 4-methyl-trans-pent-2-enoyl-ACPNAD+ oxidoreductase (A-specific), EC 1.3.1.9
   4-methyl-trans-pent-2-enoyl-ACP + H+ + NADH → 4-methyl-pentanoyl-ACP + NAD+  (cytosol)
   Genes: SA7_RS05365
   MetaNetX MNXR27719

59. 4-methyl-pentanoyl-ACPmalonyl-[acyl-carrier-protein] C-acyltransferase (decarboxylating), EC 2.3.1.41
   4-methyl-pentanoyl-ACP + H+ + Malonyl-[acyl-carrier protein] → 6-methyl-3-oxo-heptanoyl-ACP + acyl carrier protein + CO2  (cytosol)
   Genes: (SA7_RS17425 or SA7_RS05370) and SA7_RS17450
   MetaNetX MNXR47569

60. 6-methyl-3-oxo-heptanoyl-ACPNADP+ oxidoreductase, EC 1.1.1.100
   6-methyl-3-oxo-heptanoyl-ACP + H+ + NADPH ⇌ 6-methyl-3-hydroxy-heptanoyl-ACP + NADP+  (cytosol)
   Genes: SA7_RS17430
   MetaNetX MNXR27688

61. 6-methyl-trans-hept-2-enoyl-ACPNAD+ oxidoreductase (A-specific), EC 1.3.1.9
   6-methyl-trans-hept-2-enoyl-ACP + H+ + NADH → 6-methyl-heptanoyl-ACP + NAD+  (cytosol)
   Genes: SA7_RS05365
   MetaNetX MNXR27720

62. 6-methyl-heptanoyl-ACPmalonyl-[acyl-carrier-protein] C-acyltransferase (decarboxylating), EC 2.3.1.41
   6-methyl-heptanoyl-ACP + H+ + Malonyl-[acyl-carrier protein] → 8-methyl-3-oxo-nonanoyl-ACP + acyl carrier protein + CO2  (cytosol)
   Genes: SA7_RS17450 and (SA7_RS17425 or SA7_RS05370)
   MetaNetX MNXR47570

63. 8-methyl-3-oxo-nonanoyl-ACPNADP+ oxidoreductase, EC 1.1.1.100
   8-methyl-3-oxo-nonanoyl-ACP + H+ + NADPH ⇌ 8-methyl-3-hydroxy-nonanoyl-ACP + NADP+  (cytosol)
   Genes: SA7_RS17430
   MetaNetX MNXR27692

64. 8-methyl-trans-non-2-enoyl-ACPNAD+ oxidoreductase (A-specific), EC 1.3.1.9
   8-methyl-trans-non-2-enoyl-ACP + H+ + NADH → 8-methyl-nonanoyl-ACP + NAD+  (cytosol)
   Genes: SA7_RS05365
   MetaNetX MNXR27721

65. 8-methyl-nonanoyl-ACPmalonyl-[acyl-carrier-protein] C-acyltransferase (decarboxylating), EC 2.3.1.41
   8-methyl-nonanoyl-ACP + H+ + Malonyl-[acyl-carrier protein] → 10-methyl-3-oxo-undecanoyl-ACP + acyl carrier protein + CO2  (cytosol)
   Genes: SA7_RS17450 and (SA7_RS05370 or SA7_RS17425)
   MetaNetX MNXR47571

66. 10-methyl-3-oxo-undecanoyl-ACPNADP+ oxidoreductase, EC 1.1.1.100
   10-methyl-3-oxo-undecanoyl-ACP + H+ + NADPH ⇌ 10-methyl-3-hydroxy-undecanoyl-ACP + NADP+  (cytosol)
   Genes: SA7_RS17430
   MetaNetX MNXR27696

67. Fatty-Acid- Coenzyme A Ligase (Tetradecanoate), EC 6.2.1.3
   ATP + CoA + tetradecanoate (n-C14:0) → AMP + Diphosphate + Tetradecanoyl-CoA (n-C14:0CoA)  (cytosol)
   Genes: SA7_RS06180

68. C160 Fatty Acid Activation, EC 6.2.1.3
   ATP + CoA + Hexadecanoate (n-C16:0) → AMP + Palmitoyl-CoA (n-C16:0CoA) + Diphosphate  (cytosol)
   Genes: SA7_RS06180

69. Fatty-Acid- Coenzyme A Ligase (Hexadecenoate)
   ATP + CoA + Hexadecenoate (n-C16:1) ⇌ AMP + Hexadecenoyl-CoA (n-C16:1CoA) + Diphosphate  (cytosol)
   Genes: SA7_RS06180
   MetaNetX MNXR99156

70. C180 Fatty Acid Activation, EC 6.2.1.3
   ATP + CoA + octadecanoate (n-C18:0) → AMP + Diphosphate + Stearoyl-CoA (n-C18:0CoA)  (cytosol)
   Genes: SA7_RS06180

71. C181 Fatty Acid Activation, EC 6.2.1.3
   ATP + CoA + octadecenoate (n-C18:1) → AMP + Octadecenoyl-CoA (n-C18:1CoA) + Diphosphate  (cytosol)
   Genes: SA7_RS06180

72. fatty-acid--CoA ligase (ANTEISO15), EC 6.2.1.3
   ATP + CoA + Fatty acid (Anteiso-C15:0) ⇌ fa4coa,Anteiso-C15:0 CoA Anteisopentadecanoyl-CoA + AMP + Diphosphate  (cytosol)
   Genes: SA7_RS06180
   MetaNetX MNXR27602

73. fatty-acid--CoA ligase (ANTEISO17), EC 6.2.1.3
   ATP + CoA + Fatty acid (Anteiso-C17:0) ⇌ fa12coa,Anteiso-C17:0 CoA Anteisoheptadecanoyl-CoA + AMP + Diphosphate  (cytosol)
   Genes: SA7_RS06180
   MetaNetX MNXR27605

74. fatty-acid--CoA ligase (ISO14), EC 6.2.1.3
   ATP + CoA + Fatty acid (Iso-C14:0) ⇌ AMP + fa1coa,Iso-C14:0 CoA Isotetradecanoyl-CoA + Diphosphate  (cytosol)
   Genes: SA7_RS06180
   MetaNetX MNXR27601

75. fatty-acid--CoA ligase (ISO15), EC 6.2.1.3
   ATP + CoA + Fatty acid (Iso-C15:0) ⇌ AMP + fa3coa,Iso-C15:0 CoA Isopentadecanoyl-CoA + Diphosphate  (cytosol)
   Genes: SA7_RS06180
   MetaNetX MNXR27603

76. fatty-acid--CoA ligase (ISO16), EC 6.2.1.3
   ATP + CoA + Fatty acid (iso-C16:0) ⇌ AMP + fa6coa,Iso-C16:0 CoA Isohexadecanoyl-CoA + Diphosphate  (cytosol)
   Genes: SA7_RS06180
   MetaNetX MNXR27604

77. fatty-acid--CoA ligase (ISO17), EC 6.2.1.3
   ATP + CoA + Fatty acid (Iso-C17:0) ⇌ AMP + fa11coa, Iso-C17:0 CoA Isoheptadecanoyl-CoA + Diphosphate  (cytosol)
   Genes: SA7_RS06180
   MetaNetX MNXR27606

78. beta-ketoacyl-ACP synthase, EC 2.3.1.41
   Acetyl-ACP + H+ + Malonyl-[acyl-carrier protein] → acyl carrier protein + Acetoacetyl-ACP + CO2  (cytosol)
   Genes: SA7_RS17450 and (SA7_RS05370 or SA7_RS17425)
   MetaNetX MNXR83172

79. 3-oxoacyl-[acyl-carrier-protein] reductase (n-C4:0), EC 1.1.1.100
   Acetoacetyl-ACP + H+ + NADPH ⇌ (3R)-3-Hydroxyacyl-[acyl-carrier protein] + NADP+  (cytosol)
   Genes: SA7_RS17430
   MetaNetX MNXR74285

80. 3-hydroxyacyl-[acyl-carrier-protein] dehydratase (n-C4:0), EC 4.2.1.59
   (3R)-3-Hydroxyacyl-[acyl-carrier protein] → But-2-enoyl-[acyl-carrier protein] + H2O  (cytosol)
   MetaNetX MNXR71008

81. enoyl-[acyl-carrier-protein] reductase (NADH) (n-C4:0), EC 1.3.1.9
   But-2-enoyl-[acyl-carrier protein] + H+ + NADH → Butyryl-ACP (n-C4:0ACP) + NAD+  (cytosol)
   Genes: SA7_RS05365

82. 3-oxoacyl-[acyl-carrier-protein] synthase (n-C6:0), EC 2.3.1.41
   Butyryl-ACP (n-C4:0ACP) + H+ + Malonyl-[acyl-carrier protein] → 3-Oxohexanoyl-[acyl-carrier protein] + acyl carrier protein + CO2  (cytosol)
   Genes: (SA7_RS05370 or SA7_RS17425) and SA7_RS17450
   MetaNetX MNXR81385

83. 3-oxoacyl-[acyl-carrier-protein] reductase (n-C6:0), EC 1.1.1.100
   3-Oxohexanoyl-[acyl-carrier protein] + H+ + NADPH ⇌ (R)-3-Hydroxyhexanoyl-[acyl-carrier protein] + NADP+  (cytosol)
   Genes: SA7_RS17430
   MetaNetX MNXR68190

84. 3-hydroxyacyl-[acyl-carrier-protein] dehydratase (n-C6:0), EC 4.2.1.59
   (R)-3-Hydroxyhexanoyl-[acyl-carrier protein] → H2O + trans-Hex-2-enoyl-[acyl-carrier protein]  (cytosol)
   MetaNetX MNXR68177

85. enoyl-[acyl-carrier-protein] reductase (NADH) (n-C6:0), EC 1.3.1.9
   H+ + NADH + trans-Hex-2-enoyl-[acyl-carrier protein] → Hexanoyl-ACP (n-C6:0ACP) + NAD+  (cytosol)
   Genes: SA7_RS05365
   MetaNetX MNXR68780

86. 3-oxoacyl-[acyl-carrier-protein] synthase (n-C8:0), EC 2.3.1.41
   H+ + Hexanoyl-ACP (n-C6:0ACP) + Malonyl-[acyl-carrier protein] → 3-Oxooctanoyl-[acyl-carrier protein] + acyl carrier protein + CO2  (cytosol)
   Genes: (SA7_RS05370 or SA7_RS17425) and SA7_RS17450
   MetaNetX MNXR81386

87. 3-oxoacyl-[acyl-carrier-protein] reductase (n-C8:0), EC 1.1.1.100
   3-Oxooctanoyl-[acyl-carrier protein] + H+ + NADPH ⇌ (R)-3-Hydroxyoctanoyl-[acyl-carrier protein] + NADP+  (cytosol)
   Genes: SA7_RS17430
   MetaNetX MNXR68191

88. 3-hydroxyacyl-[acyl-carrier-protein] dehydratase (n-C8:0), EC 4.2.1.59
   (R)-3-Hydroxyoctanoyl-[acyl-carrier protein] → H2O + trans-Oct-2-enoyl-[acyl-carrier protein]  (cytosol)
   MetaNetX MNXR68178

89. enoyl-[acyl-carrier-protein] reductase (NADH) (n-C8:0), EC 1.3.1.9
   H+ + NADH + trans-Oct-2-enoyl-[acyl-carrier protein] → NAD+ + Octanoyl-ACP (n-C8:0ACP)  (cytosol)
   Genes: SA7_RS05365
   MetaNetX MNXR68782

90. 3-oxoacyl-[acyl-carrier-protein] synthase (n-C10:0), EC 2.3.1.41
   H+ + Malonyl-[acyl-carrier protein] + Octanoyl-ACP (n-C8:0ACP) → 3-Oxodecanoyl-[acyl-carrier protein] + acyl carrier protein + CO2  (cytosol)
   Genes: (SA7_RS05370 or SA7_RS17425) and SA7_RS17450
   MetaNetX MNXR81380

91. 3-oxoacyl-[acyl-carrier-protein] reductase (n-C10:0), EC 1.1.1.100
   3-Oxodecanoyl-[acyl-carrier protein] + H+ + NADPH ⇌ (R)-3-Hydroxydecanoyl-[acyl-carrier protein] + NADP+  (cytosol)
   Genes: SA7_RS17430
   MetaNetX MNXR68183

92. 3-hydroxyacyl-[acyl-carrier-protein] dehydratase (n-C10:0), EC 4.2.1.59
   (R)-3-Hydroxydecanoyl-[acyl-carrier protein] → H2O + trans-Dec-2-enoyl-[acyl-carrier protein]  (cytosol)
   MetaNetX MNXR68167

93. enoyl-[acyl-carrier-protein] reductase (NADH) (n-C10:0), EC 1.3.1.9
   H+ + NADH + trans-Dec-2-enoyl-[acyl-carrier protein] → Decanoyl-ACP (n-C10:0ACP) + NAD+  (cytosol)
   Genes: SA7_RS05365
   MetaNetX MNXR68768

94. 3-oxoacyl-[acyl-carrier-protein] synthase (n-C12:0), EC 2.3.1.41
   Decanoyl-ACP (n-C10:0ACP) + H+ + Malonyl-[acyl-carrier protein] → 3-Oxododecanoyl-[acyl-carrier protein] + acyl carrier protein + CO2  (cytosol)
   Genes: (SA7_RS17425 or SA7_RS05370) and SA7_RS17450
   MetaNetX MNXR81381

95. 3-oxoacyl-[acyl-carrier-protein] reductase (n-C12:0), EC 1.1.1.100
   3-Oxododecanoyl-[acyl-carrier protein] + H+ + NADPH ⇌ (R)-3-Hydroxydodecanoyl-[acyl-carrier protein] + NADP+  (cytosol)
   Genes: SA7_RS17430
   MetaNetX MNXR68184

96. 3-hydroxyacyl-[acyl-carrier-protein] dehydratase (n-C12:0), EC 4.2.1.59
   (R)-3-Hydroxydodecanoyl-[acyl-carrier protein] → H2O + trans-Dodec-2-enoyl-[acyl-carrier protein]  (cytosol)
   MetaNetX MNXR68168

97. enoyl-[acyl-carrier-protein] reductase (NADH) (n-C12:0), EC 1.3.1.9
   H+ + NADH + trans-Dodec-2-enoyl-[acyl-carrier protein] → Dodecanoyl-ACP (n-C12:0ACP) + NAD+  (cytosol)
   Genes: SA7_RS05365
   MetaNetX MNXR68770

98. 3-oxoacyl-[acyl-carrier-protein] synthase (n-C14:0), EC 2.3.1.41
   Dodecanoyl-ACP (n-C12:0ACP) + H+ + Malonyl-[acyl-carrier protein] → 3-Oxotetradecanoyl-[acyl-carrier protein] + acyl carrier protein + CO2  (cytosol)
   Genes: SA7_RS17450 and (SA7_RS17425 or SA7_RS05370)
   MetaNetX MNXR81382

99. 3-oxoacyl-[acyl-carrier-protein] reductase (n-C14:0), EC 1.1.1.100
   3-Oxotetradecanoyl-[acyl-carrier protein] + H+ + NADPH ⇌ (R)-3-Hydroxytetradecanoyl-[acyl-carrier protein] + NADP+  (cytosol)
   Genes: SA7_RS17430
   MetaNetX MNXR68185

100. 3-hydroxyacyl-[acyl-carrier-protein] dehydratase (n-C14:0), EC 4.2.1.59
   (R)-3-Hydroxytetradecanoyl-[acyl-carrier protein] → H2O + trans-Tetradec-2-enoyl-[acyl-carrier protein]  (cytosol)
   MetaNetX MNXR68170

101. enoyl-[acyl-carrier-protein] reductase (NADH) (n-C14:0), EC 1.3.1.9
   H+ + NADH + trans-Tetradec-2-enoyl-[acyl-carrier protein] → Myristoyl-ACP (n-C14:0ACP) + NAD+  (cytosol)
   Genes: SA7_RS05365
   MetaNetX MNXR68773

102. 3-oxoacyl-[acyl-carrier-protein] synthase (n-C16:0), EC 2.3.1.41
   H+ + Malonyl-[acyl-carrier protein] + Myristoyl-ACP (n-C14:0ACP) → 3-Oxohexadecanoyl-[acyl-carrier protein] + acyl carrier protein + CO2  (cytosol)
   Genes: SA7_RS17450 and (SA7_RS05370 or SA7_RS17425)
   MetaNetX MNXR81383

103. 3-oxoacyl-[acyl-carrier-protein] reductase (n-C16:0), EC 1.1.1.100
   3-Oxohexadecanoyl-[acyl-carrier protein] + H+ + NADPH ⇌ R-3-hydroxypalmitoyl-[acyl-carrier protein] + NADP+  (cytosol)
   Genes: SA7_RS17430
   MetaNetX MNXR68186

104. 3-hydroxyacyl-[acyl-carrier-protein] dehydratase (n-C16:0), EC 4.2.1.59
   R-3-hydroxypalmitoyl-[acyl-carrier protein] → H2O + trans-Hexadec-2-enoyl-[acyl-carrier protein]  (cytosol)
   MetaNetX MNXR68172

105. enoyl-[acyl-carrier-protein] reductase (NADH) (n-C16:0), EC 1.3.1.9
   H+ + NADH + trans-Hexadec-2-enoyl-[acyl-carrier protein] → NAD+ + Palmitoyl-ACP (n-C16:0ACP)  (cytosol)
   Genes: SA7_RS05365
   MetaNetX MNXR74372

106. 3-oxoacyl-[acyl-carrier-protein] synthase (n-C18:0), EC 2.3.1.41
   H+ + Malonyl-[acyl-carrier protein] + Palmitoyl-ACP (n-C16:0ACP) → 3-Oxooctadecanoyl-[acyl-carrier protein] + acyl carrier protein + CO2  (cytosol)
   Genes: (SA7_RS05370 or SA7_RS17425) and SA7_RS17450
   MetaNetX MNXR79893

107. 3-oxoacyl-[acyl-carrier-protein] reductase (n-C18:0), EC 1.1.1.100
   3-Oxooctadecanoyl-[acyl-carrier protein] + H+ + NADPH ⇌ (R)-3-Hydroxyoctadecanoyl-[acyl-carrier protein] + NADP+  (cytosol)
   Genes: SA7_RS17430
   MetaNetX MNXR27735

108. 3-hydroxyacyl-[acyl-carrier-protein] dehydratase (n-C18:0), EC 4.2.1.59
   (R)-3-Hydroxyoctadecanoyl-[acyl-carrier protein] → H2O + trans-octadec-2-enoyl-[acyl-carrier protein]  (cytosol)
   MetaNetX MNXR27736

109. enoyl-[acyl-carrier-protein] reductase (NADH) (n-C18:0), EC 1.3.1.9
   H+ + NADH + trans-octadec-2-enoyl-[acyl-carrier protein] → NAD+ + Octadecanoyl-ACP (n-C18:0ACP)  (cytosol)
   Genes: SA7_RS05365
   MetaNetX MNXR27738